One subsystem of ViNE_precursor (diCenzo-GC/ViNE_Reconstruction), a genome-scale metabolic model of an organism or community that the file does not name: 49 reactions and 49 genes.

1. magnesium-protoporphyrin IX monomethyl ester (oxidative) cyclase
   Leave_PROTON + Leave_OXYGEN-MOLECULE + Leave_NADPH + Leave_MG-PROTOPORPHYRIN-MONOMETHYL-ESTER → Leave_WATER + Leave_NADP + Leave_13-HYDROXY-MAGNESIUM-PROTOPORP  (H)

2. magnesium-protoporphyrin IX monomethyl ester (oxidative) cyclase
   Leave_PROTON + Leave_OXYGEN-MOLECULE + Leave_NADPH + Leave_13-HYDROXY-MAGNESIUM-PROTOPORP → 2 Leave_WATER + Leave_NADP + Leave_131-OXO-MAGNESIUM-PROTOPORPHYRIN-IX-13-M  (H)

3. magnesium-protoporphyrin IX monomethyl ester (oxidative) cyclase
   Leave_PROTON + Leave_OXYGEN-MOLECULE + Leave_NADPH + Leave_131-OXO-MAGNESIUM-PROTOPORPHYRIN-IX-13-M → 2 Leave_WATER + Leave_NADP + Leave_DIVINYL-PROTOCHLOROPHYLLIDE-A  (H)

4. RXN1F-72
   Leave_PROTON + Leave_NADPH + Leave_DIVINYL-PROTOCHLOROPHYLLIDE-A → Leave_NADP + Leave_MONO-VINYL-PROTOCHLOROPHYLLIDE-A  (H)

5. protochlorophyllide reductase
   Leave_PROTON + Leave_NADPH + Leave_MONO-VINYL-PROTOCHLOROPHYLLIDE-A → Leave_NADP + Leave_CHLOROPHYLLIDE-A  (H)
   Genes: Leave_MtrunA17Chr3g0079551 or Leave_MtrunA17Chr3g0079561 or Leave_MtrunA17Chr2g0317921

6. magnesium chelatase
   Leave_ATP + Leave_MG+2 + Leave_WATER + Leave_PROTOPORPHYRIN_IX → 3 Leave_PROTON + Leave_Pi + Leave_ADP + Leave_MG-PROTOPORPHYRIN  (H)
   Genes: Leave_MtrunA17Chr5g0396481 or Leave_MtrunA17Chr2g0283351 or Leave_MtrunA17Chr4g0046081

7. magnesium protoporphyrin IX methyltransferase
   Leave_S-ADENOSYLMETHIONINE + Leave_MG-PROTOPORPHYRIN → Leave_ADENOSYL-HOMO-CYS + Leave_MG-PROTOPORPHYRIN-MONOMETHYL-ESTER  (H)
   Genes: Leave_MtrunA17Chr8g0385761

8. magnesium-protoporphyrin IX monomethyl ester (oxidative) cyclase
   Root_PROTON + Root_OXYGEN-MOLECULE + Root_NADPH + Root_MG-PROTOPORPHYRIN-MONOMETHYL-ESTER → Root_WATER + Root_NADP + Root_13-HYDROXY-MAGNESIUM-PROTOPORP  (H)

9. magnesium-protoporphyrin IX monomethyl ester (oxidative) cyclase
   Root_PROTON + Root_OXYGEN-MOLECULE + Root_NADPH + Root_13-HYDROXY-MAGNESIUM-PROTOPORP → 2 Root_WATER + Root_NADP + Root_131-OXO-MAGNESIUM-PROTOPORPHYRIN-IX-13-M  (H)

10. magnesium-protoporphyrin IX monomethyl ester (oxidative) cyclase
   Root_PROTON + Root_OXYGEN-MOLECULE + Root_NADPH + Root_131-OXO-MAGNESIUM-PROTOPORPHYRIN-IX-13-M → 2 Root_WATER + Root_NADP + Root_DIVINYL-PROTOCHLOROPHYLLIDE-A  (H)

11. RXN1F-72
   Root_PROTON + Root_NADPH + Root_DIVINYL-PROTOCHLOROPHYLLIDE-A → Root_NADP + Root_MONO-VINYL-PROTOCHLOROPHYLLIDE-A  (H)

12. protochlorophyllide reductase
   Root_PROTON + Root_NADPH + Root_MONO-VINYL-PROTOCHLOROPHYLLIDE-A → Root_NADP + Root_CHLOROPHYLLIDE-A  (H)
   Genes: Root_MtrunA17Chr3g0079551 or Root_MtrunA17Chr3g0079561 or Root_MtrunA17Chr2g0317921

13. magnesium chelatase
   Root_ATP + Root_MG+2 + Root_WATER + Root_PROTOPORPHYRIN_IX → 3 Root_PROTON + Root_ADP + Root_Pi + Root_MG-PROTOPORPHYRIN  (H)
   Genes: Root_MtrunA17Chr5g0396481 or Root_MtrunA17Chr2g0283351 or Root_MtrunA17Chr4g0046081

14. magnesium protoporphyrin IX methyltransferase
   Root_S-ADENOSYLMETHIONINE + Root_MG-PROTOPORPHYRIN → Root_ADENOSYL-HOMO-CYS + Root_MG-PROTOPORPHYRIN-MONOMETHYL-ESTER  (H)
   Genes: Root_MtrunA17Chr8g0385761

15. magnesium-protoporphyrin IX monomethyl ester (oxidative) cyclase
   NoduleI_PROTON + NoduleI_OXYGEN-MOLECULE + NoduleI_NADPH + NoduleI_MG-PROTOPORPHYRIN-MONOMETHYL-ESTER → NoduleI_WATER + NoduleI_NADP + NoduleI_13-HYDROXY-MAGNESIUM-PROTOPORP  (H)

16. magnesium-protoporphyrin IX monomethyl ester (oxidative) cyclase
   NoduleI_PROTON + NoduleI_OXYGEN-MOLECULE + NoduleI_NADPH + NoduleI_13-HYDROXY-MAGNESIUM-PROTOPORP → 2 NoduleI_WATER + NoduleI_NADP + NoduleI_131-OXO-MAGNESIUM-PROTOPORPHYRIN-IX-13-M  (H)

17. magnesium-protoporphyrin IX monomethyl ester (oxidative) cyclase
   NoduleI_PROTON + NoduleI_OXYGEN-MOLECULE + NoduleI_NADPH + NoduleI_131-OXO-MAGNESIUM-PROTOPORPHYRIN-IX-13-M → 2 NoduleI_WATER + NoduleI_NADP + NoduleI_DIVINYL-PROTOCHLOROPHYLLIDE-A  (H)

18. RXN1F-72
   NoduleI_PROTON + NoduleI_NADPH + NoduleI_DIVINYL-PROTOCHLOROPHYLLIDE-A → NoduleI_NADP + NoduleI_MONO-VINYL-PROTOCHLOROPHYLLIDE-A  (H)

19. protochlorophyllide reductase
   NoduleI_PROTON + NoduleI_NADPH + NoduleI_MONO-VINYL-PROTOCHLOROPHYLLIDE-A → NoduleI_NADP + NoduleI_CHLOROPHYLLIDE-A  (H)
   Genes: NoduleI_MtrunA17Chr3g0079551 or NoduleI_MtrunA17Chr3g0079561 or NoduleI_MtrunA17Chr2g0317921

20. magnesium chelatase
   NoduleI_ATP + NoduleI_WATER + NoduleI_MG+2 + NoduleI_PROTOPORPHYRIN_IX → 3 NoduleI_PROTON + NoduleI_Pi + NoduleI_ADP + NoduleI_MG-PROTOPORPHYRIN  (H)
   Genes: NoduleI_MtrunA17Chr5g0396481 or NoduleI_MtrunA17Chr2g0283351 or NoduleI_MtrunA17Chr4g0046081

21. magnesium protoporphyrin IX methyltransferase
   NoduleI_S-ADENOSYLMETHIONINE + NoduleI_MG-PROTOPORPHYRIN → NoduleI_ADENOSYL-HOMO-CYS + NoduleI_MG-PROTOPORPHYRIN-MONOMETHYL-ESTER  (H)
   Genes: NoduleI_MtrunA17Chr8g0385761

22. magnesium-protoporphyrin IX monomethyl ester (oxidative) cyclase
   NoduleIId_PROTON + NoduleIId_OXYGEN-MOLECULE + NoduleIId_NADPH + NoduleIId_MG-PROTOPORPHYRIN-MONOMETHYL-ESTER → NoduleIId_WATER + NoduleIId_NADP + NoduleIId_13-HYDROXY-MAGNESIUM-PROTOPORP  (H)

23. magnesium-protoporphyrin IX monomethyl ester (oxidative) cyclase
   NoduleIId_PROTON + NoduleIId_OXYGEN-MOLECULE + NoduleIId_NADPH + NoduleIId_13-HYDROXY-MAGNESIUM-PROTOPORP → 2 NoduleIId_WATER + NoduleIId_NADP + NoduleIId_131-OXO-MAGNESIUM-PROTOPORPHYRIN-IX-13-M  (H)

24. magnesium-protoporphyrin IX monomethyl ester (oxidative) cyclase
   NoduleIId_PROTON + NoduleIId_OXYGEN-MOLECULE + NoduleIId_NADPH + NoduleIId_131-OXO-MAGNESIUM-PROTOPORPHYRIN-IX-13-M → 2 NoduleIId_WATER + NoduleIId_NADP + NoduleIId_DIVINYL-PROTOCHLOROPHYLLIDE-A  (H)

25. RXN1F-72
   NoduleIId_PROTON + NoduleIId_NADPH + NoduleIId_DIVINYL-PROTOCHLOROPHYLLIDE-A → NoduleIId_NADP + NoduleIId_MONO-VINYL-PROTOCHLOROPHYLLIDE-A  (H)

26. protochlorophyllide reductase
   NoduleIId_PROTON + NoduleIId_NADPH + NoduleIId_MONO-VINYL-PROTOCHLOROPHYLLIDE-A → NoduleIId_NADP + NoduleIId_CHLOROPHYLLIDE-A  (H)
   Genes: NoduleIId_MtrunA17Chr3g0079551 or NoduleIId_MtrunA17Chr3g0079561 or NoduleIId_MtrunA17Chr2g0317921

27. magnesium chelatase
   NoduleIId_ATP + NoduleIId_WATER + NoduleIId_MG+2 + NoduleIId_PROTOPORPHYRIN_IX → 3 NoduleIId_PROTON + NoduleIId_Pi + NoduleIId_ADP + NoduleIId_MG-PROTOPORPHYRIN  (H)
   Genes: NoduleIId_MtrunA17Chr5g0396481 or NoduleIId_MtrunA17Chr2g0283351 or NoduleIId_MtrunA17Chr4g0046081

28. magnesium protoporphyrin IX methyltransferase
   NoduleIId_S-ADENOSYLMETHIONINE + NoduleIId_MG-PROTOPORPHYRIN → NoduleIId_ADENOSYL-HOMO-CYS + NoduleIId_MG-PROTOPORPHYRIN-MONOMETHYL-ESTER  (H)
   Genes: NoduleIId_MtrunA17Chr8g0385761

29. magnesium-protoporphyrin IX monomethyl ester (oxidative) cyclase
   NoduleIIp_PROTON + NoduleIIp_OXYGEN-MOLECULE + NoduleIIp_NADPH + NoduleIIp_MG-PROTOPORPHYRIN-MONOMETHYL-ESTER → NoduleIIp_WATER + NoduleIIp_NADP + NoduleIIp_13-HYDROXY-MAGNESIUM-PROTOPORP  (H)

30. magnesium-protoporphyrin IX monomethyl ester (oxidative) cyclase
   NoduleIIp_PROTON + NoduleIIp_OXYGEN-MOLECULE + NoduleIIp_NADPH + NoduleIIp_13-HYDROXY-MAGNESIUM-PROTOPORP → 2 NoduleIIp_WATER + NoduleIIp_NADP + NoduleIIp_131-OXO-MAGNESIUM-PROTOPORPHYRIN-IX-13-M  (H)

31. magnesium-protoporphyrin IX monomethyl ester (oxidative) cyclase
   NoduleIIp_PROTON + NoduleIIp_OXYGEN-MOLECULE + NoduleIIp_NADPH + NoduleIIp_131-OXO-MAGNESIUM-PROTOPORPHYRIN-IX-13-M → 2 NoduleIIp_WATER + NoduleIIp_NADP + NoduleIIp_DIVINYL-PROTOCHLOROPHYLLIDE-A  (H)

32. RXN1F-72
   NoduleIIp_PROTON + NoduleIIp_NADPH + NoduleIIp_DIVINYL-PROTOCHLOROPHYLLIDE-A → NoduleIIp_NADP + NoduleIIp_MONO-VINYL-PROTOCHLOROPHYLLIDE-A  (H)

33. protochlorophyllide reductase
   NoduleIIp_PROTON + NoduleIIp_NADPH + NoduleIIp_MONO-VINYL-PROTOCHLOROPHYLLIDE-A → NoduleIIp_NADP + NoduleIIp_CHLOROPHYLLIDE-A  (H)
   Genes: NoduleIIp_MtrunA17Chr3g0079551 or NoduleIIp_MtrunA17Chr3g0079561 or NoduleIIp_MtrunA17Chr2g0317921

34. magnesium chelatase
   NoduleIIp_ATP + NoduleIIp_WATER + NoduleIIp_MG+2 + NoduleIIp_PROTOPORPHYRIN_IX → 3 NoduleIIp_PROTON + NoduleIIp_Pi + NoduleIIp_ADP + NoduleIIp_MG-PROTOPORPHYRIN  (H)
   Genes: NoduleIIp_MtrunA17Chr5g0396481 or NoduleIIp_MtrunA17Chr2g0283351 or NoduleIIp_MtrunA17Chr4g0046081

35. magnesium protoporphyrin IX methyltransferase
   NoduleIIp_S-ADENOSYLMETHIONINE + NoduleIIp_MG-PROTOPORPHYRIN → NoduleIIp_ADENOSYL-HOMO-CYS + NoduleIIp_MG-PROTOPORPHYRIN-MONOMETHYL-ESTER  (H)
   Genes: NoduleIIp_MtrunA17Chr8g0385761

36. magnesium-protoporphyrin IX monomethyl ester (oxidative) cyclase
   NoduleIZ_PROTON + NoduleIZ_OXYGEN-MOLECULE + NoduleIZ_NADPH + NoduleIZ_MG-PROTOPORPHYRIN-MONOMETHYL-ESTER → NoduleIZ_WATER + NoduleIZ_NADP + NoduleIZ_13-HYDROXY-MAGNESIUM-PROTOPORP  (H)

37. magnesium-protoporphyrin IX monomethyl ester (oxidative) cyclase
   NoduleIZ_PROTON + NoduleIZ_OXYGEN-MOLECULE + NoduleIZ_NADPH + NoduleIZ_13-HYDROXY-MAGNESIUM-PROTOPORP → 2 NoduleIZ_WATER + NoduleIZ_NADP + NoduleIZ_131-OXO-MAGNESIUM-PROTOPORPHYRIN-IX-13-M  (H)

38. magnesium-protoporphyrin IX monomethyl ester (oxidative) cyclase
   NoduleIZ_PROTON + NoduleIZ_OXYGEN-MOLECULE + NoduleIZ_NADPH + NoduleIZ_131-OXO-MAGNESIUM-PROTOPORPHYRIN-IX-13-M → 2 NoduleIZ_WATER + NoduleIZ_NADP + NoduleIZ_DIVINYL-PROTOCHLOROPHYLLIDE-A  (H)

39. RXN1F-72
   NoduleIZ_PROTON + NoduleIZ_NADPH + NoduleIZ_DIVINYL-PROTOCHLOROPHYLLIDE-A → NoduleIZ_NADP + NoduleIZ_MONO-VINYL-PROTOCHLOROPHYLLIDE-A  (H)

40. protochlorophyllide reductase
   NoduleIZ_PROTON + NoduleIZ_NADPH + NoduleIZ_MONO-VINYL-PROTOCHLOROPHYLLIDE-A → NoduleIZ_NADP + NoduleIZ_CHLOROPHYLLIDE-A  (H)
   Genes: NoduleIZ_MtrunA17Chr3g0079551 or NoduleIZ_MtrunA17Chr3g0079561 or NoduleIZ_MtrunA17Chr2g0317921

41. magnesium chelatase
   NoduleIZ_ATP + NoduleIZ_WATER + NoduleIZ_MG+2 + NoduleIZ_PROTOPORPHYRIN_IX → 3 NoduleIZ_PROTON + NoduleIZ_Pi + NoduleIZ_ADP + NoduleIZ_MG-PROTOPORPHYRIN  (H)
   Genes: NoduleIZ_MtrunA17Chr5g0396481 or NoduleIZ_MtrunA17Chr2g0283351 or NoduleIZ_MtrunA17Chr4g0046081

42. magnesium protoporphyrin IX methyltransferase
   NoduleIZ_S-ADENOSYLMETHIONINE + NoduleIZ_MG-PROTOPORPHYRIN → NoduleIZ_ADENOSYL-HOMO-CYS + NoduleIZ_MG-PROTOPORPHYRIN-MONOMETHYL-ESTER  (H)
   Genes: NoduleIZ_MtrunA17Chr8g0385761

43. magnesium-protoporphyrin IX monomethyl ester (oxidative) cyclase
   NoduleIII_PROTON + NoduleIII_OXYGEN-MOLECULE + NoduleIII_NADPH + NoduleIII_MG-PROTOPORPHYRIN-MONOMETHYL-ESTER → NoduleIII_WATER + NoduleIII_NADP + NoduleIII_13-HYDROXY-MAGNESIUM-PROTOPORP  (H)

44. magnesium-protoporphyrin IX monomethyl ester (oxidative) cyclase
   NoduleIII_PROTON + NoduleIII_OXYGEN-MOLECULE + NoduleIII_NADPH + NoduleIII_13-HYDROXY-MAGNESIUM-PROTOPORP → 2 NoduleIII_WATER + NoduleIII_NADP + NoduleIII_131-OXO-MAGNESIUM-PROTOPORPHYRIN-IX-13-M  (H)

45. magnesium-protoporphyrin IX monomethyl ester (oxidative) cyclase
   NoduleIII_PROTON + NoduleIII_OXYGEN-MOLECULE + NoduleIII_NADPH + NoduleIII_131-OXO-MAGNESIUM-PROTOPORPHYRIN-IX-13-M → 2 NoduleIII_WATER + NoduleIII_NADP + NoduleIII_DIVINYL-PROTOCHLOROPHYLLIDE-A  (H)

46. RXN1F-72
   NoduleIII_PROTON + NoduleIII_NADPH + NoduleIII_DIVINYL-PROTOCHLOROPHYLLIDE-A → NoduleIII_NADP + NoduleIII_MONO-VINYL-PROTOCHLOROPHYLLIDE-A  (H)

47. protochlorophyllide reductase
   NoduleIII_PROTON + NoduleIII_NADPH + NoduleIII_MONO-VINYL-PROTOCHLOROPHYLLIDE-A → NoduleIII_NADP + NoduleIII_CHLOROPHYLLIDE-A  (H)
   Genes: NoduleIII_MtrunA17Chr3g0079551 or NoduleIII_MtrunA17Chr3g0079561 or NoduleIII_MtrunA17Chr2g0317921

48. magnesium chelatase
   NoduleIII_ATP + NoduleIII_WATER + NoduleIII_MG+2 + NoduleIII_PROTOPORPHYRIN_IX → 3 NoduleIII_PROTON + NoduleIII_Pi + NoduleIII_ADP + NoduleIII_MG-PROTOPORPHYRIN  (H)
   Genes: NoduleIII_MtrunA17Chr5g0396481 or NoduleIII_MtrunA17Chr2g0283351 or NoduleIII_MtrunA17Chr4g0046081

49. magnesium protoporphyrin IX methyltransferase
   NoduleIII_S-ADENOSYLMETHIONINE + NoduleIII_MG-PROTOPORPHYRIN → NoduleIII_ADENOSYL-HOMO-CYS + NoduleIII_MG-PROTOPORPHYRIN-MONOMETHYL-ESTER  (H)
   Genes: NoduleIII_MtrunA17Chr8g0385761

Subsystem: chlorophyllide a biosynthesis I